Metabolic pathways - Chromobacterium vaccinii (part 3 of 8)
KEGG pathway cvc01100
Organism: Chromobacterium vaccinii (Prokaryotes > Bacteria > Betaproteobacteria > Chromobacterium)
Derived from the reference map by orthology, which does not show that the pathway is active here.
Only part of this genome's gene assignments is listed here.

[Pentose phosphate pathway, non-oxidative phase, fructose-6P => ribose-5P (module M00007, complete in this genome)]
3. Sedoheptulose 7-phosphate + D-Glyceraldehyde 3-phosphate <=> D-Ribose 5-phosphate + D-Xylulose 5-phosphate (R01641, EC 2.2.1.1). Catalysed by transketolase: BKX93_14465.
4. D-Xylulose 5-phosphate <=> D-Ribulose 5-phosphate. D-Ribulose 5-phosphate <=> D-Xylulose 5-phosphate (R01529, EC 5.1.3.1). Catalysed by ribulose-phosphate 3-epimerase: BKX93_00870.
5. D-Ribulose 5-phosphate <=> D-Ribose 5-phosphate. D-Ribose 5-phosphate <=> D-Ribulose 5-phosphate (R01056, EC 5.3.1.6). Catalysed by ribose 5-phosphate isomerase A: BKX93_19220.

[Coenzyme A biosynthesis, pantothenate => CoA (module M00120, complete in this genome)]
1. Pantothenate <=> D-4'-Phosphopantothenate. ATP + Pantothenate <=> ADP + D-4'-Phosphopantothenate (R03018, EC 2.7.1.33). Catalysed by type III pantothenate kinase: BKX93_12935.
2. D-4'-Phosphopantothenate <=> (R)-4'-Phosphopantothenoyl-L-cysteine. CTP + D-4'-Phosphopantothenate + L-Cysteine <=> CMP + Diphosphate + (R)-4'-Phosphopantothenoyl-L-cysteine (R04231, EC 6.3.2.5). Catalysed by phosphopantothenoylcysteine decarboxylase / phosphopantothenate---cysteine ligase: BKX93_06135.
3. (R)-4'-Phosphopantothenoyl-L-cysteine <=> Pantetheine 4'-phosphate. (R)-4'-Phosphopantothenoyl-L-cysteine <=> Pantetheine 4'-phosphate + CO2 (R03269, EC 4.1.1.36). Catalysed by phosphopantothenoylcysteine decarboxylase / phosphopantothenate---cysteine ligase: BKX93_06135.
4. Pantetheine 4'-phosphate <=> Dephospho-CoA. ATP + Pantetheine 4'-phosphate <=> Diphosphate + Dephospho-CoA (R03035, EC 2.7.7.3). Catalysed by pantetheine-phosphate adenylyltransferase: BKX93_18575.
5. Dephospho-CoA <=> CoA. ATP + Dephospho-CoA <=> ADP + CoA (R00130, EC 2.7.1.24). Catalysed by dephospho-CoA kinase: BKX93_09950.

[Biotin biosynthesis, pimeloyl-ACP/CoA => biotin (module M00123, complete in this genome)]
1. Pimeloyl-[acyl-carrier protein] <=> 8-Amino-7-oxononanoate. Pimeloyl-[acyl-carrier protein] + L-Alanine <=> 8-Amino-7-oxononanoate + Acyl-carrier protein + CO2 (R10124, EC 2.3.1.47). Catalysed by 8-amino-7-oxononanoate synthase: BKX93_15455.
2. New starting compound: Pimeloyl-CoA <=> 8-Amino-7-oxononanoate. Pimeloyl-CoA + L-Alanine <=> 8-Amino-7-oxononanoate + CoA + CO2 (R03210, EC 2.3.1.47). Catalysed by 8-amino-7-oxononanoate synthase: BKX93_15455.
3. 8-Amino-7-oxononanoate <=> 7,8-Diaminononanoate. S-Adenosyl-L-methionine + 8-Amino-7-oxononanoate <=> S-Adenosyl-4-methylthio-2-oxobutanoate + 7,8-Diaminononanoate (R03231, EC 2.6.1.62). Catalysed by adenosylmethionine---8-amino-7-oxononanoate aminotransferase: BKX93_16395.
4. 7,8-Diaminononanoate <=> Dethiobiotin. ATP + 7,8-Diaminononanoate + CO2 <=> ADP + Orthophosphate + Dethiobiotin (R03182, EC 6.3.3.3). Catalysed by dethiobiotin synthetase: BKX93_12360.
5. Dethiobiotin <=> Biotin. Dethiobiotin + Sulfur donor + 2 S-Adenosyl-L-methionine + 2 e- + 2 H+ <=> Biotin + 2 L-Methionine + 2 5'-Deoxyadenosine (R01078, EC 2.8.1.6). Catalysed by biotin synthase: BKX93_15450.

[Arginine succinyltransferase pathway, arginine => glutamate (module M00879, complete in this genome)]
1. L-Arginine <=> N2-Succinyl-L-arginine. Succinyl-CoA + L-Arginine <=> CoA + N2-Succinyl-L-arginine (R00832, EC 2.3.1.109). Catalysed by arginine N-succinyltransferase: BKX93_20665, BKX93_20670.
2. N2-Succinyl-L-arginine <=> N2-Succinyl-L-ornithine. N2-Succinyl-L-arginine + 2 H2O <=> N2-Succinyl-L-ornithine + CO2 + 2 Ammonia (R04189, EC 3.5.3.23). Catalysed by succinylarginine dihydrolase: BKX93_20680.
3. N2-Succinyl-L-ornithine <=> N-Succinyl-L-glutamate 5-semialdehyde. N2-Succinyl-L-ornithine + 2-Oxoglutarate <=> N-Succinyl-L-glutamate 5-semialdehyde + L-Glutamate (R04217, EC 2.6.1.81). Catalysed by succinylornithine aminotransferase: BKX93_20660.
4. N-Succinyl-L-glutamate 5-semialdehyde <=> N-Succinyl-L-glutamate. N-Succinyl-L-glutamate 5-semialdehyde + NAD+ + H2O <=> N-Succinyl-L-glutamate + NADH + H+ (R05049, EC 1.2.1.71). Catalysed by succinylglutamic semialdehyde dehydrogenase: BKX93_20675.
5. N-Succinyl-L-glutamate <=> L-Glutamate. N-Succinyl-L-glutamate + H2O <=> L-Glutamate + Succinate (R00411, EC 3.5.1.96). Catalysed by succinylglutamate desuccinylase: BKX93_05065.

[Molybdenum cofactor biosynthesis, GTP => molybdenum cofactor (module M00880, complete in this genome)]
1. GTP <=> (8S)-3',8-Cyclo-7,8-dihydroguanosine 5'-triphosphate. GTP + S-Adenosyl-L-methionine + Reduced acceptor <=> (8S)-3',8-Cyclo-7,8-dihydroguanosine 5'-triphosphate + 5'-Deoxyadenosine + L-Methionine + Acceptor (R09394, EC 4.1.99.22). Catalysed by GTP 3',8-cyclase: BKX93_03485, BKX93_08345.
2. (8S)-3',8-Cyclo-7,8-dihydroguanosine 5'-triphosphate <=> Precursor Z. (8S)-3',8-Cyclo-7,8-dihydroguanosine 5'-triphosphate + H2O <=> Precursor Z + Diphosphate (R11372, EC 4.6.1.17). Catalysed by cyclic pyranopterin monophosphate synthase: BKX93_15685.
3. Precursor Z <=> Molybdopterin. Precursor Z + 2 Thiocarboxy-[sulfur-carrier protein] <=> Molybdopterin + 2 Sulfur-carrier protein (R09395, EC 2.8.1.12). Catalysed by molybdopterin synthase catalytic subunit: BKX93_14495.
4. Molybdopterin <=> Adenylated molybdopterin. ATP + Molybdopterin <=> Diphosphate + Adenylated molybdopterin (R09726, EC 2.7.7.75). Catalysed by molybdopterin adenylyltransferase: BKX93_06790.
5. Adenylated molybdopterin <=> Molybdoenzyme molybdenum cofactor. Adenylated molybdopterin + Molybdate <=> Molybdoenzyme molybdenum cofactor + AMP + H2O (R09735, EC 2.10.1.1). Catalysed by molybdopterin molybdotransferase: BKX93_02310.

[Methionine degradation (module M00035, complete in this genome)]
1. L-Methionine <=> S-Adenosyl-L-methionine. Orthophosphate + Diphosphate + S-Adenosyl-L-methionine <=> ATP + L-Methionine + H2O (R00177, EC 2.5.1.6). Catalysed by S-adenosylmethionine synthetase: BKX93_17860.
2. S-Adenosyl-L-methionine <=> S-Adenosyl-L-homocysteine. S-Adenosyl-L-methionine + DNA cytosine <=> S-Adenosyl-L-homocysteine + 5-Methylcytosine in DNA (R04858, EC 2.1.1.37). Catalysed by DNA (cytosine-5)-methyltransferase 1: BKX93_01500, BKX93_15305.
3. S-Adenosyl-L-homocysteine <=> L-Homocysteine. S-Adenosyl-L-homocysteine + H2O <=> Adenosine + L-Homocysteine (R00192, EC 3.13.2.1). Catalysed by adenosylhomocysteinase: BKX93_17870.
4. L-Serine + L-Homocysteine <=> L-Cystathionine. L-Serine + L-Homocysteine <=> L-Cystathionine + H2O (R01290, EC 4.2.1.22). Catalysed by cystathionine beta-synthase: BKX93_07715.

[Adenine ribonucleotide biosynthesis, IMP => ADP,ATP (module M00049, complete in this genome)]
1. IMP <=> N6-(1,2-Dicarboxyethyl)-AMP. GTP + IMP + L-Aspartate <=> GDP + Orthophosphate + N6-(1,2-Dicarboxyethyl)-AMP (R01135, EC 6.3.4.4). Catalysed by adenylosuccinate synthase: BKX93_08470, BKX93_11830.
2. N6-(1,2-Dicarboxyethyl)-AMP <=> AMP. N6-(1,2-Dicarboxyethyl)-AMP <=> Fumarate + AMP (R01083, EC 4.3.2.2). Catalysed by adenylosuccinate lyase: BKX93_09995.
3. AMP <=> ADP. ATP + AMP <=> 2 ADP (R00127, EC 2.7.4.3). Catalysed by adenylate kinase: BKX93_07445.
4. ADP <=> ATP. ATP + NDP <=> ADP + Nucleoside triphosphate (R00331, EC 2.7.4.6). Catalysed by nucleoside-diphosphate kinase: BKX93_08540.

[CMP-KDO biosynthesis, ribulose-5P => CMP-KDO (module M00063, complete in this genome)]
1. D-Ribulose 5-phosphate <=> D-Arabinose 5-phosphate. D-Arabinose 5-phosphate <=> D-Ribulose 5-phosphate (R01530, EC 5.3.1.13). Catalysed by arabinose-5-phosphate isomerase: BKX93_07365, BKX93_12590.
2. D-Arabinose 5-phosphate <=> 3-Deoxy-D-manno-octulosonate 8-phosphate. 3-Deoxy-D-manno-octulosonate 8-phosphate + Orthophosphate <=> Phosphoenolpyruvate + D-Arabinose 5-phosphate + H2O (R03254, EC 2.5.1.55). Catalysed by 2-dehydro-3-deoxyphosphooctonate aldolase (KDO 8-P synthase): BKX93_04245.
3. 3-Deoxy-D-manno-octulosonate 8-phosphate <=> 3-Deoxy-D-manno-octulosonate. 3-Deoxy-D-manno-octulosonate 8-phosphate + H2O <=> 3-Deoxy-D-manno-octulosonate + Orthophosphate (R03350, EC 3.1.3.45). Catalysed by 3-deoxy-D-manno-octulosonate 8-phosphate phosphatase (KDO 8-P phosphatase): BKX93_07370.
4. 3-Deoxy-D-manno-octulosonate <=> CMP-3-deoxy-D-manno-octulosonate. CTP + 3-Deoxy-D-manno-octulosonate <=> Diphosphate + CMP-3-deoxy-D-manno-octulosonate (R03351, EC 2.7.7.38). Catalysed by 3-deoxy-manno-octulosonate cytidylyltransferase (CMP-KDO synthetase): BKX93_07450.

[Histidine degradation, histidine => N-formiminoglutamate => glutamate (module M00045, complete in this genome)]
1. L-Histidine <=> Urocanate. L-Histidine <=> Urocanate + Ammonia (R01168, EC 4.3.1.3). Catalysed by histidine ammonia-lyase: BKX93_13805.
2. Urocanate <=> 4-Imidazolone-5-propanoate. 4-Imidazolone-5-propanoate <=> Urocanate + H2O (R02914, EC 4.2.1.49). Catalysed by urocanate hydratase: BKX93_13810.
3. 4-Imidazolone-5-propanoate <=> N-Formimino-L-glutamate. 4-Imidazolone-5-propanoate + H2O <=> N-Formimino-L-glutamate (R02288, EC 3.5.2.7). Catalysed by imidazolonepropionase: BKX93_13820.
4. N-Formimino-L-glutamate <=> N-Formyl-L-glutamate. Reaction R02286.
5. N-Formyl-L-glutamate <=> L-Glutamate. Reaction R00525.
* Alternative to steps 4-5: N-Formimino-L-glutamate <=> L-Glutamate. N-Formimino-L-glutamate + H2O <=> L-Glutamate + Formamide (R02285, EC 3.5.3.8). Catalysed by formiminoglutamase: BKX93_13815.

[Entner-Doudoroff pathway, glucose-6P => glyceraldehyde-3P + pyruvate (module M00008, complete in this genome)]
1. beta-D-Glucose 6-phosphate <=> D-Glucono-1,5-lactone 6-phosphate. beta-D-Glucose 6-phosphate + NADP+ <=> D-Glucono-1,5-lactone 6-phosphate + NADPH + H+ (R02736, EC 1.1.1.363, 1.1.1.49). Catalysed by glucose-6-phosphate 1-dehydrogenase: BKX93_14710.
2. D-Glucono-1,5-lactone 6-phosphate <=> 6-Phospho-D-gluconate. D-Glucono-1,5-lactone 6-phosphate + H2O <=> 6-Phospho-D-gluconate (R02035, EC 3.1.1.31). Catalysed by 6-phosphogluconolactonase: BKX93_14705.
3. 6-Phospho-D-gluconate <=> 2-Dehydro-3-deoxy-6-phospho-D-gluconate. 6-Phospho-D-gluconate <=> 2-Dehydro-3-deoxy-6-phospho-D-gluconate + H2O (R02036, EC 4.2.1.12). Catalysed by phosphogluconate dehydratase: BKX93_14715.
4. 2-Dehydro-3-deoxy-6-phospho-D-gluconate <=> D-Glyceraldehyde 3-phosphate + Pyruvate (R05605, EC 4.1.2.14). Catalysed by 2-dehydro-3-deoxyphosphogluconate aldolase / (4S)-4-hydroxy-2-oxoglutarate aldolase: BKX93_14720.

[Glycine cleavage system (module M00621, complete in this genome)]
1. Glycine + Lipoylprotein <=> [Protein]-S8-aminomethyldihydrolipoyllysine + CO2 (R03425, EC 1.4.4.2). Catalysed by glycine cleavage system P protein (glycine dehydrogenase): BKX93_07890.
2. [Protein]-S8-aminomethyldihydrolipoyllysine + Tetrahydrofolate <=> Dihydrolipoylprotein + 5,10-Methylenetetrahydrofolate + Ammonia (R04125, EC 2.1.2.10). Catalysed by glycine cleavage system T protein (aminomethyltransferase): gcvT (BKX93_07900).
3. Dihydrolipoylprotein <=> Lipoylprotein. Dihydrolipoylprotein + NAD+ <=> Lipoylprotein + NADH + H+ (R03815, EC 1.8.1.4). Catalysed by dihydrolipoyl dehydrogenase: BKX93_00415, BKX93_12745, BKX93_18435.
4. From the substrate of step 2: Glycine + Tetrahydrofolate <=> Ammonia + 5,10-Methylenetetrahydrofolate. Glycine + Tetrahydrofolate + NAD+ <=> 5,10-Methylenetetrahydrofolate + Ammonia + CO2 + NADH + H+ (R01221, EC 1.4.1.27). Catalysed by glycine cleavage system P protein (glycine dehydrogenase): BKX93_07890; dihydrolipoyl dehydrogenase: BKX93_00415, BKX93_12745, BKX93_18435; glycine cleavage system T protein (aminomethyltransferase): gcvT.

[Leucine biosynthesis, 2-oxoisovalerate => 2-oxoisocaproate (module M00432, complete in this genome)]
1. 3-Methyl-2-oxobutanoic acid + Acetyl-CoA <=> alpha-Isopropylmalate. alpha-Isopropylmalate + CoA <=> Acetyl-CoA + 3-Methyl-2-oxobutanoic acid + H2O (R01213, EC 2.3.3.13). Catalysed by 2-isopropylmalate synthase: BKX93_12370.
2. alpha-Isopropylmalate => (2R,3S)-3-Isopropylmalate. alpha-Isopropylmalate <=> 2-Isopropylmaleate + H2O (R03968, EC 4.2.1.33). Catalysed by 3-isopropylmalate/(R)-2-methylmalate dehydratase large subunit: BKX93_00810, BKX93_04405; 3-isopropylmalate/(R)-2-methylmalate dehydratase small subunit: BKX93_00805, BKX93_04395. Then: (2R,3S)-3-Isopropylmalate <=> 2-Isopropylmaleate + H2O (R04001, EC 4.2.1.33). Catalysed by 3-isopropylmalate/(R)-2-methylmalate dehydratase large subunit: BKX93_00810, BKX93_04405; 3-isopropylmalate/(R)-2-methylmalate dehydratase small subunit: BKX93_00805, BKX93_04395.
3. (2R,3S)-3-Isopropylmalate <=> 4-Methyl-2-oxopentanoate. (2R,3S)-3-Isopropylmalate + NAD+ <=> (2S)-2-Isopropyl-3-oxosuccinate + NADH + H+ (R04426, EC 1.1.1.85). Catalysed by 3-isopropylmalate dehydrogenase: BKX93_04375. Then: 4-Methyl-2-oxopentanoate + CO2 <=> (2S)-2-Isopropyl-3-oxosuccinate (R01652). Non-enzymatic.

[dTDP-L-Rha biosynthesis, Glc-1P => dTDP-L-Rha (module M00793, complete in this genome)]
1. D-Glucose 1-phosphate <=> dTDP-glucose. dTTP + D-Glucose 1-phosphate <=> Diphosphate + dTDP-glucose (R02328, EC 2.7.7.24). Catalysed by glucose-1-phosphate thymidylyltransferase: BKX93_10750.
2. dTDP-glucose <=> dTDP-4-oxo-6-deoxy-D-glucose. dTDP-glucose <=> dTDP-4-oxo-6-deoxy-D-glucose + H2O (R06513, EC 4.2.1.46). Catalysed by dTDP-glucose 4,6-dehydratase: BKX93_10740.
3. dTDP-4-oxo-6-deoxy-D-glucose <=> dTDP-4-dehydro-beta-L-rhamnose (R06514, EC 5.1.3.13). Catalysed by dTDP-4-dehydrorhamnose 3,5-epimerase: BKX93_10755.
4. dTDP-4-dehydro-beta-L-rhamnose <=> dTDP-L-rhamnose. dTDP-L-rhamnose + NADP+ <=> dTDP-4-dehydro-beta-L-rhamnose + NADPH + H+ (R02777, EC 1.1.1.133). Catalysed by dTDP-4-dehydrorhamnose reductase: BKX93_10745.

[Lipoic acid biosynthesis, plants and bacteria, octanoyl-ACP => dihydrolipoyl-E2/H (module M00881, complete in this genome)]
1. Octanoyl-[acp] <=> [Lipoyl-carrier protein E2]-N6-octanoyl-L-lysine. Octanoyl-[acp] + Lipoyl-carrier protein E2 <=> [Lipoyl-carrier protein E2]-N6-octanoyl-L-lysine + Acyl-carrier protein (R12427, EC 2.3.1.181). Catalysed by lipoyl(octanoyl) transferase: BKX93_06230.
2. [Lipoyl-carrier protein E2]-N6-octanoyl-L-lysine <=> Enzyme N6-(dihydrolipoyl)lysine. [Lipoyl-carrier protein E2]-N6-octanoyl-L-lysine + [Fe-S] cluster scaffold protein carrying a [4Fe-4S]2+ cluster + 2 S-Adenosyl-L-methionine + 2 Reduced [2Fe-2S] ferredoxin + 8 H+ <=> Enzyme N6-(dihydrolipoyl)lysine + [Fe-S] cluster scaffold protein + 2 Hydrogen sulfide + 4 Fe2+ + 2 L-Methionine + 2 5'-Deoxyadenosine + 2 Oxidized [2Fe-2S] ferredoxin (R12423, EC 2.8.1.8). Catalysed by lipoyl synthase: BKX93_06235.
3. From the substrate of step 1: Octanoyl-[acp] <=> [Glycine cleavage system H]-N6-octanoyl-L-lysine. Octanoyl-[acp] + Glycine cleavage system H <=> [Glycine cleavage system H]-N6-octanoyl-L-lysine + Acyl-carrier protein (R12428, EC 2.3.1.181). Catalysed by lipoyl(octanoyl) transferase: BKX93_06230.
4. [Glycine cleavage system H]-N6-octanoyl-L-lysine <=> Dihydrolipoylprotein. [Glycine cleavage system H]-N6-octanoyl-L-lysine + [Fe-S] cluster scaffold protein carrying a [4Fe-4S]2+ cluster + 2 S-Adenosyl-L-methionine + 2 Reduced [2Fe-2S] ferredoxin + 8 H+ <=> Dihydrolipoylprotein + [Fe-S] cluster scaffold protein + 2 Hydrogen sulfide + 4 Fe2+ + 2 L-Methionine + 2 5'-Deoxyadenosine + 2 Oxidized [2Fe-2S] ferredoxin (R12424, EC 2.8.1.8). Catalysed by lipoyl synthase: BKX93_06235.

[Violacein biosynthesis, tryptophan => violacein (module M00808, complete in this genome)]
1. L-Tryptophan <=> IPA imine. L-Tryptophan + Oxygen <=> IPA imine + Hydrogen peroxide (R11119, EC 1.4.3.-). Catalysed by tryptophan oxidase VioA: BKX93_07115.
2. IPA imine <=> Protodeoxyviolaceinic acid. 2 IPA imine <=> Protodeoxyviolaceinic acid (R11131). Catalysed by violacein biosynthesis protein VioB: BKX93_07110; violacein biosynthesis protein VioE: BKX93_07095.
3. Protodeoxyviolaceinic acid <=> Protoviolaceinic acid. Protodeoxyviolaceinic acid + NADPH + Oxygen + H+ <=> Protoviolaceinic acid + NADP+ + H2O (R11134, EC 1.14.13.217). Catalysed by protodeoxyviolaceinate monooxygenase: BKX93_07100.
4. Protoviolaceinic acid <=> Violaceinic acid. Protoviolaceinic acid + Oxygen + NADPH + H+ <=> Violaceinic acid + NADP+ + H2O (R11135, EC 1.14.13.224). Catalysed by violacein synthase: BKX93_07105.
5. Violaceinic acid <=> Violacein. Violaceinic acid + Oxygen <=> Violacein + CO2 + H2O (R11136). Non-enzymatic.

[UDP-MurNAc biosynthesis, anhMurNAc => UDP-MurNAc (module M00996, complete in this genome)]
1. 1,6-Anhydro-N-acetyl-beta-muramate <=> N-Acetylmuramic acid 6-phosphate. ATP + 1,6-Anhydro-N-acetyl-beta-muramate + H2O <=> ADP + N-Acetylmuramic acid 6-phosphate (R12755, EC 2.7.1.170). Catalysed by anhydro-N-acetylmuramic acid kinase: BKX93_03100.
2. N-Acetylmuramic acid 6-phosphate <=> N-Acetylmuramate. N-Acetylmuramic acid 6-phosphate + H2O <=> N-Acetylmuramate + Orthophosphate (R11785, EC 3.1.3.105). Catalysed by N-acetyl-D-muramate 6-phosphate phosphatase: BKX93_06210.
3. N-Acetylmuramate <=> N-Acetylmuramic acid alpha-1-phosphate. N-Acetylmuramate + ATP <=> N-Acetylmuramic acid alpha-1-phosphate + ADP (R11024, EC 2.7.1.221). Catalysed by N-acetylmuramate 1-kinase: BKX93_16300.
4. N-Acetylmuramic acid alpha-1-phosphate <=> UDP-N-acetylmuramate. N-Acetylmuramic acid alpha-1-phosphate + UTP <=> UDP-N-acetylmuramate + Diphosphate (R11025, EC 2.7.7.99). Catalysed by N-acetyl-alpha-D-muramate 1-phosphate uridylyltransferase: BKX93_16310.

[Serine biosynthesis, glycerate-3P => serine (module M00020, complete in this genome)]
1. 3-Phospho-D-glycerate <=> 3-Phosphonooxypyruvate. 3-Phospho-D-glycerate + NAD+ <=> 3-Phosphonooxypyruvate + NADH + H+ (R01513, EC 1.1.1.95). Catalysed by D-3-phosphoglycerate dehydrogenase / 2-oxoglutarate reductase: BKX93_16245.
2. 3-Phosphonooxypyruvate <=> O-Phospho-L-serine. O-Phospho-L-serine + 2-Oxoglutarate <=> 3-Phosphonooxypyruvate + L-Glutamate (R04173, EC 2.6.1.52). Catalysed by phosphoserine aminotransferase: BKX93_01380.
3. O-Phospho-L-serine <=> L-Serine. O-Phospho-L-serine + H2O <=> L-Serine + Orthophosphate (R00582, EC 3.1.3.3). Catalysed by phosphoserine phosphatase: BKX93_08335.

[Phenylalanine biosynthesis, chorismate => phenylpyruvate => phenylalanine (module M00024, complete in this genome)]
1. Chorismate <=> Prephenate (R01715, EC 5.4.99.5). Catalysed by chorismate mutase / prephenate dehydratase: BKX93_02335.
2. Prephenate <=> Phenylpyruvate. Prephenate <=> Phenylpyruvate + H2O + CO2 (R01373, EC 4.2.1.51, 4.2.1.91). Catalysed by cyclohexadienyl dehydratase: BKX93_14295; chorismate mutase / prephenate dehydratase: BKX93_02335.
3. Phenylpyruvate <=> L-Phenylalanine. L-Phenylalanine + 2-Oxoglutarate <=> Phenylpyruvate + L-Glutamate (R00694, EC 2.6.1.57, 2.6.1.9). Catalysed by histidinol-phosphate aminotransferase: BKX93_12285, BKX93_15235; aromatic-amino-acid transaminase: BKX93_02470, BKX93_13780.

[Proline biosynthesis, glutamate => proline (module M00015, complete in this genome)]
1. L-Glutamate <=> L-Glutamyl 5-phosphate. ATP + L-Glutamate <=> ADP + L-Glutamyl 5-phosphate (R00239, EC 2.7.2.11). Catalysed by glutamate 5-kinase: BKX93_16385.
2. L-Glutamyl 5-phosphate <=> L-Glutamate 5-semialdehyde. L-Glutamate 5-semialdehyde + Orthophosphate + NADP+ <=> L-Glutamyl 5-phosphate + NADPH + H+ (R03313, EC 1.2.1.41). Catalysed by glutamate-5-semialdehyde dehydrogenase: BKX93_15940.
3. L-Glutamate 5-semialdehyde <=> (S)-1-Pyrroline-5-carboxylate. L-Glutamate 5-semialdehyde <=> (S)-1-Pyrroline-5-carboxylate + H2O (R03314). Non-enzymatic.
4. (S)-1-Pyrroline-5-carboxylate <=> L-Proline. L-Proline + NADP+ <=> (S)-1-Pyrroline-5-carboxylate + NADPH + H+ (R01251, EC 1.5.1.2). Catalysed by pyrroline-5-carboxylate reductase: BKX93_14535.

[UDP-Glc biosynthesis, Glc => UDP-Glc (module M00549, complete in this genome)]
1. alpha-D-Glucose <=> alpha-D-Glucose 6-phosphate. Reaction R01786 (BKX93_14700), as in step 1 of module M00001.
2. alpha-D-Glucose 6-phosphate <=> D-Glucose 1-phosphate. D-Glucose 1-phosphate <=> alpha-D-Glucose 6-phosphate (R00959, EC 5.4.2.2). Catalysed by phosphomannomutase / phosphoglucomutase: BKX93_00825.
3. D-Glucose 1-phosphate <=> UDP-glucose. UTP + D-Glucose 1-phosphate <=> Diphosphate + UDP-glucose (R00289, EC 2.7.7.9). Catalysed by UTP--glucose-1-phosphate uridylyltransferase: BKX93_10260.

[Assimilatory nitrate reduction, nitrate => ammonia (module M00531, complete in this genome)]
1. Nitrate <=> Nitrite. Nitrite + Acceptor + H2O <=> Nitrate + Reduced acceptor (R00798, EC 1.7.99.-). Catalysed by nitrate reductase / nitrite oxidoreductase, alpha subunit: BKX93_03545; nitrate reductase / nitrite oxidoreductase, beta subunit: BKX93_03540; nitrate reductase gamma subunit: BKX93_03530.
2. Nitrite <=> Ammonia. Ammonia + 3 NAD+ + 2 H2O <=> Nitrite + 3 NADH + 3 H+ (R00787, EC 1.7.1.4). Catalysed by nitrite reductase [NAD(P)H] small subunit: BKX93_01120; nitrite reductase [NAD(P)H] large subunit: BKX93_01115. Alternatively: Ammonia + 3 NADP+ + 2 H2O <=> Nitrite + 3 NADPH + 3 H+ (R00789, EC 1.7.1.4). Catalysed by nitrite reductase [NAD(P)H] small subunit: BKX93_01120; nitrite reductase [NAD(P)H] large subunit: BKX93_01115.

[Phosphatidylcholine (PC) biosynthesis, PE => PC (module M00091, complete in this genome)]
1. Phosphatidylethanolamine <=> Phosphatidyl-N-methylethanolamine. S-Adenosyl-L-methionine + Phosphatidylethanolamine <=> S-Adenosyl-L-homocysteine + Phosphatidyl-N-methylethanolamine (R02056, EC 2.1.1.17). Catalysed by phosphatidylethanolamine/phosphatidyl-N-methylethanolamine N-methyltransferase: BKX93_15465.
2. Phosphatidyl-N-methylethanolamine <=> Phosphatidyl-N-dimethylethanolamine. S-Adenosyl-L-methionine + Phosphatidyl-N-methylethanolamine <=> S-Adenosyl-L-homocysteine + Phosphatidyl-N-dimethylethanolamine (R03424, EC 2.1.1.71). Catalysed by phosphatidylethanolamine/phosphatidyl-N-methylethanolamine N-methyltransferase: BKX93_15465.
3. Phosphatidyl-N-dimethylethanolamine <=> Phosphatidylcholine. S-Adenosyl-L-methionine + Phosphatidyl-N-dimethylethanolamine <=> S-Adenosyl-L-homocysteine + Phosphatidylcholine (R01320, EC 2.1.1.71). Catalysed by phosphatidylethanolamine/phosphatidyl-N-methylethanolamine N-methyltransferase: BKX93_15465.

[Phosphatidylethanolamine (PE) biosynthesis, PA => PS => PE (module M00093, complete in this genome)]
1. Phosphatidate <=> CDP-diacylglycerol. CTP + Phosphatidate <=> Diphosphate + CDP-diacylglycerol (R01799, EC 2.7.7.41). Catalysed by phosphatidate cytidylyltransferase: BKX93_00970.
2. CDP-diacylglycerol <=> Phosphatidylserine. CDP-diacylglycerol + L-Serine <=> CMP + Phosphatidylserine (R01800, EC 2.7.8.8). Catalysed by CDP-diacylglycerol---serine O-phosphatidyltransferase: pssA (BKX93_18635).
3. Phosphatidylserine <=> Phosphatidylethanolamine. Phosphatidylserine <=> Phosphatidylethanolamine + CO2 (R02055, EC 4.1.1.65). Catalysed by phosphatidylserine decarboxylase: BKX93_12390.

[Arginine biosynthesis, ornithine => arginine (module M00844, complete in this genome)]
1. Carbamoyl phosphate + L-Ornithine <=> L-Citrulline. Carbamoyl phosphate + L-Ornithine <=> Orthophosphate + L-Citrulline (R01398, EC 2.1.3.3). Catalysed by ornithine carbamoyltransferase: BKX93_00195, BKX93_09720.
2. L-Citrulline + L-Aspartate <=> N-(L-Arginino)succinate. ATP + L-Citrulline + L-Aspartate <=> AMP + Diphosphate + N-(L-Arginino)succinate (R01954, EC 6.3.4.5). Catalysed by argininosuccinate synthase: BKX93_00200.
3. N-(L-Arginino)succinate <=> L-Arginine + Fumarate. N-(L-Arginino)succinate <=> Fumarate + L-Arginine (R01086, EC 4.3.2.1). Catalysed by argininosuccinate lyase: BKX93_14845.

[Cysteine biosynthesis, serine => cysteine (module M00021, complete in this genome)]
1. L-Serine <=> O-Acetyl-L-serine. L-Serine + Acetyl-CoA <=> O-Acetyl-L-serine + CoA (R00586, EC 2.3.1.30). Catalysed by serine O-acetyltransferase: BKX93_15210.
2. O-Acetyl-L-serine + Hydrogen sulfide <=> L-Cysteine. O-Acetyl-L-serine + Hydrogen sulfide <=> L-Cysteine + Acetate (R00897, EC 2.5.1.47). Catalysed by cysteine synthase: BKX93_08675, BKX93_08850.

[Glutathione biosynthesis, glutamate => glutathione (module M00118, complete in this genome)]
1. L-Glutamate <=> gamma-L-Glutamyl-L-cysteine. ATP + L-Glutamate + L-Cysteine <=> ADP + Orthophosphate + gamma-L-Glutamyl-L-cysteine (R00894, EC 6.3.2.2). Catalysed by glutamate---cysteine ligase: BKX93_16000; glutamate---cysteine ligase / carboxylate-amine ligase: BKX93_05205.
2. gamma-L-Glutamyl-L-cysteine <=> Glutathione. ATP + gamma-L-Glutamyl-L-cysteine + Glycine <=> ADP + Orthophosphate + Glutathione (R00497, EC 6.3.2.3). Catalysed by glutathione synthase: BKX93_16005.

[Phosphate acetyltransferase-acetate kinase pathway, acetyl-CoA => acetate (module M00579, complete in this genome)]
1. Acetyl-CoA <=> Acetyl phosphate. Acetyl-CoA + Orthophosphate <=> CoA + Acetyl phosphate (R00230, EC 2.3.1.8). Catalysed by phosphate acetyltransferase: BKX93_09550; phosphate acetyltransferase: BKX93_20830.
2. Acetyl phosphate <=> Acetate. ATP + Acetate <=> ADP + Acetyl phosphate (R00315, EC 2.7.2.1). Catalysed by acetate kinase: BKX93_09555, BKX93_20835.

[Proline degradation, proline => glutamate (module M00970, complete in this genome)]
1. L-Proline <=> (S)-1-Pyrroline-5-carboxylate. L-Proline + Quinone <=> (S)-1-Pyrroline-5-carboxylate + Hydroquinone (R01253, EC 1.5.5.2). Catalysed by RHH-type transcriptional regulator, proline utilization regulon repressor / proline dehydrogenase / delta 1-pyrroline-5-carboxylate dehydrogenase: putA (BKX93_20895).
2. (S)-1-Pyrroline-5-carboxylate <=> L-Glutamate 5-semialdehyde. L-Glutamate 5-semialdehyde <=> (S)-1-Pyrroline-5-carboxylate + H2O (R03314). Non-enzymatic.
3. L-Glutamate 5-semialdehyde <=> L-Glutamate. L-Glutamate 5-semialdehyde + NADP+ + H2O <=> L-Glutamate + NADPH + H+ (R13148, EC 1.2.1.88). Catalysed by RHH-type transcriptional regulator, proline utilization regulon repressor / proline dehydrogenase / delta 1-pyrroline-5-carboxylate dehydrogenase: putA.

[UDP-GlcA/GalA biosynthesis, UDP-Glc => UDP-GlcA => UDP-GalA (module M00999, complete in this genome)]
1. UDP-glucose <=> UDP-glucuronate. UDP-glucose + H2O + 2 NAD+ <=> UDP-glucuronate + 2 NADH + 2 H+ (R00286, EC 1.1.1.22). Catalysed by UDPglucose 6-dehydrogenase: BKX93_05910.
2. UDP-glucuronate <=> UDP-D-galacturonate (R01385, EC 5.1.3.6). Catalysed by UDP-glucuronate 4-epimerase: BKX93_10880.

[beta-Oxidation (module M00087, partly present)]
1. Palmitoyl-CoA <=> trans-Hexadec-2-enoyl-CoA. Palmitoyl-CoA + FAD <=> trans-Hexadec-2-enoyl-CoA + FADH2 (R01279, EC 1.3.8.7, 1.3.99.-). Catalysed by acyl-CoA dehydrogenase: BKX93_22120; acyl-CoA dehydrogenase: fadE (BKX93_04155).
2. trans-Hexadec-2-enoyl-CoA <=> (S)-3-Hydroxyhexadecanoyl-CoA. Reaction R04738.
3. (S)-3-Hydroxyhexadecanoyl-CoA <=> 3-Oxopalmitoyl-CoA. (S)-3-Hydroxyhexadecanoyl-CoA + NAD+ <=> 3-Oxopalmitoyl-CoA + NADH + H+ (R04737, EC 1.1.1.35). Catalysed by 3-hydroxyacyl-CoA dehydrogenase: BKX93_04140.
4. 3-Oxopalmitoyl-CoA <=> Tetradecanoyl-CoA + Acetyl-CoA. Tetradecanoyl-CoA + Acetyl-CoA <=> CoA + 3-Oxopalmitoyl-CoA (R03991, EC 2.3.1.16). Catalysed by acetyl-CoA acyltransferase: BKX93_04135.
5. Tetradecanoyl-CoA <=> trans-Tetradec-2-enoyl-CoA. Tetradecanoyl-CoA + FAD <=> trans-Tetradec-2-enoyl-CoA + FADH2 (R03990, EC 1.3.8.7, 1.3.99.-). Catalysed by acyl-CoA dehydrogenase: BKX93_22120; acyl-CoA dehydrogenase: fadE.
6. trans-Tetradec-2-enoyl-CoA <=> (S)-3-Hydroxytetradecanoyl-CoA. Reaction R04740.
7. (S)-3-Hydroxytetradecanoyl-CoA <=> 3-Oxotetradecanoyl-CoA. (S)-3-Hydroxytetradecanoyl-CoA + NAD+ <=> 3-Oxotetradecanoyl-CoA + NADH (R04739, EC 1.1.1.35). Catalysed by 3-hydroxyacyl-CoA dehydrogenase: BKX93_04140.
8. 3-Oxotetradecanoyl-CoA <=> Lauroyl-CoA + Acetyl-CoA. Lauroyl-CoA + Acetyl-CoA <=> CoA + 3-Oxotetradecanoyl-CoA (R03858, EC 2.3.1.16). Catalysed by acetyl-CoA acyltransferase: BKX93_04135.
9. Lauroyl-CoA <=> 2-trans-Dodecenoyl-CoA. Lauroyl-CoA + FAD <=> 2-trans-Dodecenoyl-CoA + FADH2 (R03857, EC 1.3.8.7, 1.3.99.-). Catalysed by acyl-CoA dehydrogenase: BKX93_22120; acyl-CoA dehydrogenase: fadE.
10. 2-trans-Dodecenoyl-CoA <=> (S)-3-Hydroxydodecanoyl-CoA. Reaction R04170.
11. (S)-3-Hydroxydodecanoyl-CoA <=> 3-Oxododecanoyl-CoA. (S)-3-Hydroxydodecanoyl-CoA + NAD+ <=> 3-Oxododecanoyl-CoA + NADH + H+ (R04741, EC 1.1.1.35). Catalysed by 3-hydroxyacyl-CoA dehydrogenase: BKX93_04140.
12. 3-Oxododecanoyl-CoA <=> Decanoyl-CoA + Acetyl-CoA. Decanoyl-CoA + Acetyl-CoA <=> CoA + 3-Oxododecanoyl-CoA (R04742, EC 2.3.1.16). Catalysed by acetyl-CoA acyltransferase: BKX93_04135.
13. Decanoyl-CoA <=> trans-Dec-2-enoyl-CoA. Decanoyl-CoA + FAD <=> trans-Dec-2-enoyl-CoA + FADH2 (R04754, EC 1.3.8.7, 1.3.99.-). Catalysed by acyl-CoA dehydrogenase: BKX93_22120; acyl-CoA dehydrogenase: fadE.
14. trans-Dec-2-enoyl-CoA <=> (S)-Hydroxydecanoyl-CoA. Reaction R04744.
15. (S)-Hydroxydecanoyl-CoA <=> 3-Oxodecanoyl-CoA. (S)-Hydroxydecanoyl-CoA + NAD+ <=> 3-Oxodecanoyl-CoA + NADH + H+ (R04743, EC 1.1.1.35). Catalysed by 3-hydroxyacyl-CoA dehydrogenase: BKX93_04140.
16. 3-Oxodecanoyl-CoA <=> Octanoyl-CoA + Acetyl-CoA. Octanoyl-CoA + Acetyl-CoA <=> CoA + 3-Oxodecanoyl-CoA (R03778, EC 2.3.1.16). Catalysed by acetyl-CoA acyltransferase: BKX93_04135.
17. Octanoyl-CoA <=> trans-Oct-2-enoyl-CoA. Octanoyl-CoA + FAD <=> trans-Oct-2-enoyl-CoA + FADH2 (R03777, EC 1.3.8.7, 1.3.99.-). Catalysed by acyl-CoA dehydrogenase: BKX93_22120; acyl-CoA dehydrogenase: fadE.
18. trans-Oct-2-enoyl-CoA <=> (S)-3-Hydroxyoctanoyl-CoA. Reaction R04746.
19. (S)-3-Hydroxyoctanoyl-CoA <=> 3-Oxooctanoyl-CoA. (S)-3-Hydroxyoctanoyl-CoA + NAD+ <=> 3-Oxooctanoyl-CoA + NADH + H+ (R04745, EC 1.1.1.35). Catalysed by 3-hydroxyacyl-CoA dehydrogenase: BKX93_04140.
20. 3-Oxooctanoyl-CoA <=> Hexanoyl-CoA + Acetyl-CoA. Hexanoyl-CoA + Acetyl-CoA <=> CoA + 3-Oxooctanoyl-CoA (R04747, EC 2.3.1.16). Catalysed by acetyl-CoA acyltransferase: BKX93_04135.
21. Hexanoyl-CoA <=> trans-Hex-2-enoyl-CoA. Hexanoyl-CoA + FAD <=> trans-Hex-2-enoyl-CoA + FADH2 (R04751, EC 1.3.8.7, 1.3.99.-). Catalysed by acyl-CoA dehydrogenase: BKX93_22120; acyl-CoA dehydrogenase: fadE.
22. trans-Hex-2-enoyl-CoA <=> (S)-Hydroxyhexanoyl-CoA. Reaction R04749.
23. (S)-Hydroxyhexanoyl-CoA <=> 3-Oxohexanoyl-CoA. (S)-Hydroxyhexanoyl-CoA + NAD+ <=> 3-Oxohexanoyl-CoA + NADH + H+ (R04748, EC 1.1.1.35). Catalysed by 3-hydroxyacyl-CoA dehydrogenase: BKX93_04140.
24. 3-Oxohexanoyl-CoA <=> Butanoyl-CoA + Acetyl-CoA. Acetyl-CoA + Butanoyl-CoA <=> CoA + 3-Oxohexanoyl-CoA (R01177, EC 2.3.1.16, 2.3.1.9). Catalysed by acetyl-CoA C-acetyltransferase: BKX93_00680, BKX93_04435; acetyl-CoA acyltransferase: BKX93_04135.
25. Butanoyl-CoA <=> Crotonoyl-CoA. Butanoyl-CoA + FAD <=> FADH2 + Crotonoyl-CoA (R01175, EC 1.3.8.7, 1.3.99.-). Catalysed by acyl-CoA dehydrogenase: BKX93_22120; acyl-CoA dehydrogenase: fadE.
26. Crotonoyl-CoA <=> (S)-3-Hydroxybutanoyl-CoA. (S)-3-Hydroxybutanoyl-CoA <=> Crotonoyl-CoA + H2O (R03026, EC 4.2.1.150). Catalysed by short-chain-enoyl-CoA hydratase: BKX93_20920.
27. (S)-3-Hydroxybutanoyl-CoA <=> Acetoacetyl-CoA. (S)-3-Hydroxybutanoyl-CoA + NAD+ <=> Acetoacetyl-CoA + NADH + H+ (R01975, EC 1.1.1.35). Catalysed by 3-hydroxyacyl-CoA dehydrogenase: BKX93_04140.
28. Acetoacetyl-CoA <=> Acetyl-CoA. 2 Acetyl-CoA <=> CoA + Acetoacetyl-CoA (R00238, EC 2.3.1.16, 2.3.1.9). Catalysed by acetyl-CoA C-acetyltransferase: BKX93_00680, BKX93_04435; acetyl-CoA acyltransferase: BKX93_04135.

[Reductive pentose phosphate cycle (Calvin cycle) (module M00165, partly present)]
1. CO2 + D-Ribulose 1,5-bisphosphate <=> 3-Phospho-D-glycerate. Reaction R00024.
2. 3-Phospho-D-glycerate <=> 3-Phospho-D-glyceroyl phosphate. Reaction R01512 (BKX93_14475), as in step 7 of module M00001.
3. 3-Phospho-D-glyceroyl phosphate <=> D-Glyceraldehyde 3-phosphate. Reaction R01061 (BKX93_12540, BKX93_14470), as in step 6 of module M00001.
4. D-Glyceraldehyde 3-phosphate <=> Glycerone phosphate. Reaction R01015 (BKX93_17740), as in step 5 of module M00001.
